Atrazine degradation in Lactiplantibacillus plantarum
Subsystem of Lactobacillus plantarum strain RI-140 (Tjmoutinho/Lactobacillus), a genome-scale metabolic model of Lactiplantibacillus plantarum. It holds 4 reactions and 3 genes.
The model file names no subsystems; reactions are grouped by the subsystem or pathway that their identifiers have in BiGG, VMH, KEGG or MetaCyc, so a group may be only a fragment of its pathway.

1. rxn04779, EC 3.5.4.-
   H2O + H+ + Cyromazine <-> NH3 + N-Cyclopropylammeline  (cytosol)
   Genes: 1590_._369_._peg_._1624

2. rxn04780, EC 3.5.4.-
   H2O + H+ + N-Cyclopropylammeline <-> NH3 + N-Cyclopropylammelide  (cytosol)
   Genes: 1590_._369_._peg_._1624

3. rxn04781, EC 3.5.4.-
   H2O + H+ + N-Cyclopropylammelide <-> Cyanuric acid + Cyclopropylamine  (cytosol)
   Genes: 1590_._369_._peg_._1624

4. biuret amidohydrolase, EC 3.5.1.84
   H2O + Biuret <-> NH3 + Allophanate  (cytosol)
   Genes: 1590_._369_._peg_._1228 or 1590_._369_._peg_._2415

Genes: 1590_._369_._peg_._1624, 1590_._369_._peg_._1228, 1590_._369_._peg_._2415